Pathway: Glutathione metabolism - Mycobacterium tuberculosis BT1
KEGG pathway mtut00480
Organism: Mycobacterium tuberculosis BT1 (Prokaryotes > Bacteria > Actinomycetota > Mycobacterium)
Projected from a reference pathway through KEGG orthologs, so not all of it need apply to this organism.
Class: Metabolism > Metabolism of other amino acids

## Reactions
  L-Glutamate => gamma-L-Glutamyl-L-cysteine. ATP + L-Glutamate + L-Cysteine <=> ADP + Orthophosphate + gamma-L-Glutamyl-L-cysteine (R00894, EC 6.3.2.2). Catalysed by glutamate---cysteine ligase: gshA (HKBT1_3909); glutamate---cysteine ligase / carboxylate-amine ligase: HKBT1_0450.
  5-Oxoproline => L-Glutamate. ATP + 5-Oxoproline + 2 H2O <=> ADP + Orthophosphate + L-Glutamate (R00251, EC 3.5.2.9). Catalysed by 5-oxoprolinase (ATP-hydrolysing): oplA (HKBT1_0283).
  Glutathione => Cys-Gly + L-Glutamate. Glutathione + H2O <=> Cys-Gly + L-Glutamate (R00494, EC 3.4.19.13). Catalysed by gamma-glutamyltranspeptidase / glutathione hydrolase: ggtA (HKBT1_0812), ggtB (HKBT1_2525).
  Cys-Gly => Glycine + L-Cysteine. Cys-Gly + H2O <=> L-Cysteine + Glycine (R00899, EC 3.4.11.1, 3.4.11.2). Catalysed by leucyl aminopeptidase: pepB (HKBT1_2333); aminopeptidase N: pepN (HKBT1_2605).
  Glutathione + L-Amino acid => (5-L-Glutamyl)-L-amino acid + Cys-Gly. Glutathione + L-Amino acid <=> Cys-Gly + (5-L-Glutamyl)-L-amino acid (R01262, EC 2.3.2.2). Catalysed by gamma-glutamyltranspeptidase / glutathione hydrolase: ggtA, ggtB.
  R-S-Glutathione => R-S-Cysteinylglycine + L-Glutamate. R-S-Glutathione + H2O <=> R-S-Cysteinylglycine + L-Glutamate (R03916, EC 2.3.2.2). Catalysed by gamma-glutamyltranspeptidase / glutathione hydrolase: ggtA, ggtB.
  R-S-Cysteinylglycine => S-Substituted L-cysteine + Glycine. R-S-Cysteinylglycine + H2O <=> S-Substituted L-cysteine + Glycine (R04951, EC 3.4.11.1, 3.4.11.2). Catalysed by leucyl aminopeptidase: pepB; aminopeptidase N: pepN.
  NADP+ => NADPH. Isocitrate + NADP+ <=> 2-Oxoglutarate + CO2 + NADPH + H+ (R00267, EC 1.1.1.42). Catalysed by isocitrate dehydrogenase: icd2 (HKBT1_0073), icd1 (HKBT1_3524).
  NADP+ => NADPH. 6-Phospho-D-gluconate + NADP+ <=> D-Ribulose 5-phosphate + CO2 + NADPH + H+ (R01528, EC 1.1.1.44). Catalysed by 6-phosphogluconate dehydrogenase: HKBT1_1188, gnd1 (HKBT1_1933).
  NADP+ => NADPH. beta-D-Glucose 6-phosphate + NADP+ <=> D-Glucono-1,5-lactone 6-phosphate + NADPH + H+ (R02736, EC 1.1.1.363, 1.1.1.49). Catalysed by glucose-6-phosphate 1-dehydrogenase: zwf1 (HKBT1_1187), zwf2 (HKBT1_1539).
  Putrescine => Spermidine. S-Adenosylmethioninamine + Putrescine <=> 5'-Methylthioadenosine + Spermidine (R01920, EC 2.5.1.16). Catalysed by spermidine synthase: speE (HKBT1_2743).
  Cadaverine => Aminopropylcadaverine. S-Adenosylmethioninamine + Cadaverine <=> 5'-Methylthioadenosine + Aminopropylcadaverine (R08359, EC 2.5.1.16). Catalysed by spermidine synthase: speE.
